794851.3 (emmamglass/PATHGENN): Taurine and hypotaurine metabolism
Organism: Helicobacter pylori Sat464
3 reactions and 3 genes.
The model file names no subsystems; reactions are grouped by the subsystem or pathway that their identifiers have in BiGG, VMH, KEGG or MetaCyc, so a group may be only a fragment of its pathway.
The model names genes by KEGG entries, such as hpt:HPSAT_04425. These are probably homologs, not this organism's own genes.

- ATP + Acetate <-> Acetylphosphate + ADP in the cytosol. Acetate Kinase (Ec:2.7.2.1) (EC 2.7.2.15), encoded by hpt:HPSAT_04425.
- Phosphate + Acetyl-CoA <-> CoA + Acetylphosphate in the cytosol. Acetyl-Coa:Phosphate Acetyltransferase (EC 2.3.1.8), encoded by hpt:HPSAT_04430.
- Taurine + (5-L-Glutamyl)-peptide <-> 5-Glutamyl-taurine + Peptide in the cytosol. (5-L-Glutamyl)-Peptide:Taurine 5-Glutamyltransferase (EC 2.3.2.2), encoded by hpt:HPSAT_05355.